46503.2312 (emmamglass/PATHGENN): Glycine, serine and threonine metabolism
Organism: Parabacteroides merdae
22 reactions and 31 genes.
The model file names no subsystems; reactions are grouped by the subsystem or pathway that their identifiers have in BiGG, VMH, KEGG or MetaCyc, so a group may be only a fragment of its pathway.
Identifiers like bdo:EL88_09510 are KEGG genes, often of other species, which seem to stand in for this genome's matching genes.

1. Phosphoglycerate Dehydrogenase (rxn31801_c), EC 1.1.1.95
   3-Phosphoglycerate + NAD ⇌ 3-Phosphonooxypyruvate + NADH + H+  (cytosol)
   Genes: bdo:EL88_09510

2. 3Php Transaminase (rxn20630_c), EC 2.6.1.52
   2-Oxoglutarate + phosphoserine ⇌ L-Glutamate + 3-Phosphonooxypyruvate  (cytosol)
   Genes: pdi:BDI_0505

3. Creatine amidinohydrolase (rxn01142_c), EC 3.5.3.3
   Creatine + H2O → Urea + Sarcosine  (cytosol)
   Genes: yan:AYJ57_07135

4. Rxn0-5234.M.Chlamyexp.L-Allo-Threonine (rxn38981_c), EC 4.1.2.48, 4.1.2.49, 4.1.2.5
   L-Allothreonine ⇌ Glycine + Acetaldehyde  (cytosol)
   Genes: pdi:BDI_1505

5. Threonine Aldolase (rxn35214_c), EC 4.1.2.5
   L-Threonine ⇌ Glycine + Acetaldehyde  (cytosol)
   Genes: pdi:BDI_1505

6. Acetyl-Coa:Glycine C-Acetyltransferase (rxn35211_c), EC 2.3.1.29
   Acetyl-CoA + Glycine ⇌ L-2-Amino-acetoacetate + CoA  (cytosol)
   Genes: pdi:BDI_1237

7. L-Threonine:NAD+ oxidoreductase (rxn33043_c), EC 1.1.1.103
   NAD + L-Threonine ⇌ NADH + H+ + L-2-Amino-acetoacetate  (cytosol)
   Genes: fek:C1H87_02770

8. 5,10-Methylenetetrahydrofolate:glycine hydroxymethyltransferase (rxn38130_c), EC 2.1.2.1
   L-Serine + Tetrahydrofolate ⇌ H2O + Glycine + 5-10-Methylenetetrahydrofolate  (cytosol)
   Genes: pdi:BDI_1271

9. Glycine-Cleavage Complex (Lipoylprotein), Mitochondrial (rxn30384_c), EC 1.4.4.2
   Glycine + H+ + Lipoylprotein ⇌ CO2 + S-Aminomethyldihydrolipoylprotein  (cytosol)
   Genes: parc:CI960_12675

10. S-Aminomethyldihydrolipoylprotein:(6S)-Tetrahydrofolate Aminomethyltransferase (Ammonia-Forming) (rxn06600_c), EC 2.1.2.10
   S-Aminomethyldihydrolipoylprotein + Tetrahydrofolate ⇌ NH3 + 5-10-Methylenetetrahydrofolate + Dihydrolipolprotein  (cytosol)
   Genes: parc:CI960_05055

11. dihydrolipoylprotein:NAD+ oxidoreductase (rxn30386_c), EC 1.8.1.4
   Dihydrolipolprotein + NAD ⇌ Lipoylprotein + NADH + H+  (cytosol)
   Genes: mgry:MSR1_27340 or pdi:BDI_3052 or parc:CI960_07400

12. Aspartate Kinase (rxn27724_c), EC 2.7.2.4
   ATP + L-Aspartate ⇌ 4-Phospho-L-aspartate + ADP  (cytosol)
   Genes: pdi:BDI_3936 or pdi:BDI_2021 or pdi:BDI_0261

13. Aspartate-Semialdehyde Dehydrogenase (rxn33374_c), EC 1.2.1.11
   NADPH + H+ + 4-Phospho-L-aspartate ⇌ NADP + Phosphate + L-Aspartate4-semialdehyde  (cytosol)
   Genes: kci:CKCE_0405 or pdi:BDI_3269

14. Homoserine Dehydrogenase (rxn27933_c), EC 1.1.1.3
   L-Homoserine + NAD ⇌ NADH + H+ + L-Aspartate4-semialdehyde  (cytosol)
   Genes: pdi:BDI_0261

15. Homoserine Dehydrogenase (rxn27932_c), EC 1.1.1.3
   NADP + L-Homoserine ⇌ NADPH + H+ + L-Aspartate4-semialdehyde  (cytosol)
   Genes: pdi:BDI_0261

16. D-Glycerate Dehydrogenase (rxn27943_c), EC 1.1.1.26, 1.1.1.29, 1.1.1.81
   Glycerate + NAD ⇌ Hydroxypyruvate + NADH + H+  (cytosol)
   Genes: parc:CI960_21030 or bcel:BcellWH2_00603

17. R09800 (rxn16641_c), EC 3.5.4.44
   Ectoine + H2O ⇌ (2S)-2-acetamido-4-aminobutanoate  (cytosol)
   Genes: bfd:NCTC4823_03395 or hli:HLI_13335 or bic:LMTR13_25345

18. L-O-Phosphoserine phosphohydrolase (rxn30983_c), EC 3.1.3.3
   phosphoserine + H2O → Phosphate + L-Serine  (cytosol)
   Genes: pcat:Pcatena_05720 or pdi:BDI_1107

19. Tryptophan Synthase (rxn33994_c), EC 4.2.1.20
   L-Serine + Indoleglycerol phosphate ⇌ H2O + L-Tryptophan + Glyceraldehyde3-phosphate  (cytosol)
   Genes: parc:CI960_06870 or parc:CI960_06900 or pdi:BDI_3266

20. Cdp-Diacylglycerol:L-Serine 3-Phosphatidyltransferase (rxn06044_c), EC 2.7.8.8
   L-Serine + CDP-diacylglycerol ⇌ ps_BS + CMP + H+  (cytosol)
   Genes: sand:H3309_10545 or parc:CI960_19045

21. L-Serine Ammonia-Lyase (rxn32961_c), EC 4.2.1.13, 4.3.1.17, 4.3.1.19
   L-Serine → NH3 + Pyruvate  (cytosol)
   Genes: pdi:BDI_1340

22. O-Phospho-L-homoserine phospho-lyase (adding water) (rxn31088_c), EC 4.2.3.1, 4.2.99.2
   O-Phospho-L-homoserine + H2O → Phosphate + L-Threonine  (cytosol)
   Genes: pdi:BDI_0259